One subsystem of AGORA2 Acinetobacter baumannii ABNIH1, a genome-scale metabolic model of Acinetobacter baumannii ABNIH1, version 2.01: 30 reactions and 9 genes.

1. 3-deoxy-D-manno-octulosonic-acid 8-phosphate synthease, reversible, EC 2.5.1.55
   D-Arabinose 5-phosphate + Water + Phosphoenolpyruvate <=> 3-Deoxy-D-manno-octulosonate 8-phosphate + hydrogenphosphate  (cytosol)
   Genes: ABNIH1_RS36060

2. 3-deoxy-manno-octulosonate-8-phosphatase, EC 3.1.3.45
   Water + 3-Deoxy-D-manno-octulosonate 8-phosphate => 3-Deoxy-D-manno-2-octulosonate + hydrogenphosphate  (cytosol)
   Genes: ABNIH1_RS25185

3. 3-deoxy-manno-octulosonate cytidylyltransferase, EC 2.7.7.38
   CTP + 3-Deoxy-D-manno-2-octulosonate => CMP-3-deoxy-D-manno-octulosonate + Diphosphate  (cytosol)
   Genes: ABNIH1_RS27010

4. 3-deoxy-D-manno-octulosonic acid transferase, EC 2.4.99.13
   CMP-3-deoxy-D-manno-octulosonate + KDO-lipid IV(A) <=> CMP + proton + KDO(2)-lipid IV(A)  (cytosol)

5. Endotoxin Synthesis (lauroyl transferase), EC 2.3.1.-
   Dodecanoyl-ACP (n-C12:0ACP) + KDO(2)-lipid IV(A) => acyl carrier protein + KDO(2)-lipid IV(A) with laurate  (cytosol)
   Genes: ABNIH1_RS33115 or ABNIH1_RS29735

6. Endotoxin Synthesis (myristoyl transferase), EC 2.3.1.-
   KDO(2)-lipid IV(A) with laurate + Myristoyl-ACP (n-C14:0ACP) => acyl carrier protein + KDO(2)-lipid (A)  (cytosol)

7. heptosyltransferase I (LPS core synthesis), EC 2.4.1.-
   ADP-L-glycero-D-manno-heptose + KDO(2)-lipid (A) => ADP + proton + heptosyl-kdo2-lipidA  (cytosol)

8. heptosyltransferase II (LPS core synthesis), EC 2.4.1.-
   ADP-L-glycero-D-manno-heptose + heptosyl-kdo2-lipidA => ADP + proton + heptosyl-heptosyl-kdo2-lipidA  (cytosol)

9. LPS heptose kinase I (LPS core synthesis), EC 2.7.1.166
   ATP + heptosyl-heptosyl-kdo2-lipidA => ADP + proton + phospho-heptosyl-heptosyl-kdo2-lipidA  (cytosol)

10. heptosyltransferase III (LPS core synthesis), EC 2.4.1.-
   ADP-L-glycero-D-manno-heptose + phospho-heptosyl-heptosyl-kdo2-lipidA => ADP + proton + heptosyl-phospho-heptosyl-heptosyl-kdo2-lipidA  (cytosol)

11. LPS heptose kinase II (LPS core synthesis), EC 2.7.1.167
   ATP + heptosyl-phospho-heptosyl-heptosyl-kdo2-lipidA => ADP + proton + phospho-heptosyl-phospho-heptosyl-heptosyl-kdo2-lipidA  (cytosol)

12. 3-deoxy-D-manno-octulosonic acid transferase III (LPS core biosynthesis), EC 2.4.99.12
   CMP-3-deoxy-D-manno-octulosonate + phospho-heptosyl-phospho-heptosyl-heptosyl-kdo2-lipidA => CMP + proton + kdo-phospho-heptosyl-phospho-heptosyl-heptosyl-kdo2-lipidA  (cytosol)

13. rhamnosyltransferase I (LPS core biosynthesis), EC 2.4.1.-
   dTDP-L-rhamnose + kdo-phospho-heptosyl-phospho-heptosyl-heptosyl-kdo2-lipidA => dTDP + proton + inner core oligosaccharide lipid A (E coli)  (cytosol)

14. glucosyltransferase I (LPS core synthesis), EC 2.4.1.-
   inner core oligosaccharide lipid A (E coli) + UDPglucose => glucosyl-inner core oligosaccharide lipid A + proton + UDP  (cytosol)

15. galactosyltransferase I (LPS core synthesis), EC 2.4.1.-
   glucosyl-inner core oligosaccharide lipid A + UDPglucose => galactosyl-glucosyl-inner core oligosaccharide lipid A + proton + UDP  (cytosol)

16. glucosyltransferase II (LPS core synthesis), EC 2.4.1.-
   galactosyl-glucosyl-inner core oligosaccharide lipid A + UDPglucose => glucosyl-galactosyl-glucosyl-inner core oligosaccharide lipid A + proton + UDP  (cytosol)

17. glucosyltransferase III (LPS core synthesis), EC 2.4.1.-
   glucosyl-galactosyl-glucosyl-inner core oligosaccharide lipid A + UDPglucose => glucosyl-glucosyl-galactosyl-glucosyl-inner core oligosaccharide lipid A + proton + UDP  (cytosol)

18. heptosyltransferase IV (LPS core synthesis), EC 2.4.1.56
   ADP-L-glycero-D-manno-heptose + glucosyl-glucosyl-galactosyl-glucosyl-inner core oligosaccharide lipid A => ADP + core oligosaccharide lipid A + proton  (cytosol)

19. 3-deoxy-D-manno-octulosonic acid transferase, EC 2.4.99.12
   CMP-3-deoxy-D-manno-octulosonate + 2,3,23-Tetrakis(beta-hydroxymyristoyl)-D-glucosaminyl-1,6-beta-D-glucosamine 1,4-bisphosphate => CMP + proton + KDO-lipid IV(A)  (cytosol)

20. sedoheptulose 7-phosphate isomerase (reversible), EC 5.3.1.-
   Sedoheptulose 7-phosphate <=> D-Glycero-D-manno-heptose 7-phosphate  (cytosol)

21. D-glycero-D-manno-heptose 7-phosphate kinase, EC 2.7.1.167, 2.7.7.70
   ATP + D-Glycero-D-manno-heptose 7-phosphate => ADP + D-Glycero-D-manno-heptose 1,7-bisphosphate + proton  (cytosol)

22. D-glycero-D-manno-heptose 1,7-bisphosphate phosphatase, EC 3.1.3.82, 3.1.3.83
   D-Glycero-D-manno-heptose 1,7-bisphosphate + Water => D-Glycero-D-manno-heptose 1-phosphate + hydrogenphosphate  (cytosol)

23. D-glycero-D-manno-hepose 1-phosphate adenyltransferase, EC 2.7.1.167, 2.7.7.70
   ATP + D-Glycero-D-manno-heptose 1-phosphate + proton => ADP-D-glycero-D-manno-heptose + Diphosphate  (cytosol)

24. ADP-D-glycero-D-manno-heptose epimerase, EC 5.1.3.20
   ADP-D-glycero-D-manno-heptose => ADP-L-glycero-D-manno-heptose  (cytosol)

25. dTDP-4-dehydrorhamnose reductase, reversible, EC 1.1.1.133
   dTDP-4-dehydro-6-deoxy-L-mannose(2-) + proton + Nicotinamide adenine dinucleotide phosphate - reduced <=> dTDP-L-rhamnose + Nicotinamide adenine dinucleotide phosphate  (cytosol)

26. UDP-3-O-acetylglucosamine deacetylase, EC 3.5.1.108
   Water + UDP-3-O-(3-hydroxytetradecanoyl)-N-acetylglucosamine => Acetate + UDP-3-O-(3-hydroxytetradecanoyl)-D-glucosamine  (cytosol)
   Genes: ABNIH1_RS31645

27. UDP-3-O-(3-hydroxymyristoyl)glucosamine acyltransferase, EC 2.3.1.191
   (R)-3-Hydroxytetradecanoyl-[acyl-carrier protein] + UDP-3-O-(3-hydroxytetradecanoyl)-D-glucosamine => acyl carrier protein + proton + UDP-2,3-bis(3-hydroxytetradecanoyl)glucosamine  (cytosol)
   Genes: ABNIH1_RS36455

28. Lipid A disaccaride synthase, EC 2.4.1.182
   2,3-Bis(3-hydroxytetradecanoyl)-beta-D-glucosaminyl 1-phosphate + UDP-2,3-bis(3-hydroxytetradecanoyl)glucosamine => proton + Lipid A Disaccharide + UDP  (cytosol)
   Genes: ABNIH1_RS27715

29. Tetraacyldisaccharide 4kinase, EC 2.7.1.130
   ATP + Lipid A Disaccharide => ADP + proton + 2,3,23-Tetrakis(beta-hydroxymyristoyl)-D-glucosaminyl-1,6-beta-D-glucosamine 1,4-bisphosphate  (cytosol)
   Genes: ABNIH1_RS27005

30. UDP-sugar hydrolase, EC 3.6.1.45
   Water + UDP-2,3-bis(3-hydroxytetradecanoyl)glucosamine => 2 proton + 2,3-Bis(3-hydroxytetradecanoyl)-beta-D-glucosaminyl 1-phosphate + UMP  (cytosol)

Subsystem: Lipopolysaccharide biosynthesis